One subsystem of 359787.11 (emmamglass/PATHGENN), a genome-scale metabolic model of Staphylococcus aureus subsp. aureus JH1: 6 reactions and 1 gene.
The model file names no subsystems; reactions are grouped by the subsystem or pathway that their identifiers have in BiGG, VMH, KEGG or MetaCyc, so a group may be only a fragment of its pathway.
Gene identifiers with a prefix, such as sau:SA1864, appear to be sequence matches in KEGG and can belong to other species.

- 2-(2'-Methylthio)ethylmalate <-> 3-(2'-Methylthio)ethylmalate in the cytosol. 2-(2'-methylthio)ethylmalate hydroxymutase (EC 5.4.4.-), encoded by sau:SA1864.
- 2-(7'-Methylthio)heptylmalate <-> 3-(7'-Methylthio)heptylmalate in the cytosol. 2-(3'-methylthio)heptylmalate hydroxymutase (EC 5.4.4.-), encoded by sau:SA1864.
- 2-(4'-Methylthio)butylmalate <-> 3-(4'-Methylthio)butylmalate in the cytosol. 2-(3'-methylthio)butylmalate hydroxymutase (EC 5.4.4.-), encoded by sau:SA1864.
- 2-(5'-Methylthio)pentylmalate <-> 3-(5'-Methylthio)pentylmalate in the cytosol. 2-(3'-methylthio)pentylmalate hydroxymutase (EC 5.4.4.-), encoded by sau:SA1864.
- 2-(6'-Methylthio)hexylmalate <-> 3-(6'-Methylthio)hexylmalate in the cytosol. 2-(3'-methylthio)hexylmalate hydroxymutase (EC 5.4.4.-), encoded by sau:SA1864.
- 2-(3'-Methylthio)propylmalate <-> 3-(3'-Methylthio)propylmalate in the cytosol. 2-(3'-methylthio)propylmalate hydroxymutase (EC 5.4.4.-), encoded by sau:SA1864.

Subsystem: Glucosinolate biosynthesis